leukotriene biosynthesis in an organism or community that the file does not name
Subsystem of Prokaryote_Universal (emmamglass/reconstructor), a genome-scale metabolic model of an organism or community that the file does not name. It holds 5 reactions.
The model file names no subsystems; reactions are grouped by the subsystem or pathway that their identifiers have in BiGG, VMH, KEGG or MetaCyc, so a group may be only a fragment of its pathway.

reaction | equation | compartment | EC | gene rule | PMID
rxn19176_c: Arachidonate 5-Lipoxygenase | O2 + Arachidonate -> (5S)-HpETE | cytosol | - | - | -
rxn25054_c: (6E,8Z,11Z,14Z)-(5S)-5-hydroperoxyicosa-6,8,11,14-tetraenoate dehydratase | (5S)-HpETE -> H2O + LTA4 | cytosol | - | - | -
rxn26969_c: leukotriene-C4 gamma-glutamyl transferase | Leukotriene C4 + Amino-Acids-20 <-> LTD4 + 5-L-GLUTAMYL-L-AMINO-ACID | cytosol | 2.3.2.2 | - | -
rxn28882_c: leukotriene-C4 gamma-glutamyl transferase | Leukotriene C4 + Amino-Acids-20 <-> LTD4 + 5-L-GLUTAMYL-L-AMINO-ACID | cytosol | 2.3.2.2 | - | -
rxn37823_c: leukotriene-C4 gamma-glutamyl transferase | Leukotriene C4 + Amino-Acids-20 <-> LTD4 + 5-L-GLUTAMYL-L-AMINO-ACID | cytosol | 2.3.2.2 | - | -